One subsystem of 28116.7 (emmamglass/PATHGENN), a genome-scale metabolic model of Bacteroides ovatus: 11 reactions and 21 genes.
The model file names no subsystems; reactions are grouped by the subsystem or pathway that their identifiers have in BiGG, VMH, KEGG or MetaCyc, so a group may be only a fragment of its pathway.
The model names genes by KEGG entries, such as bxy:BXY_30180. These are probably homologs, not this organism's own genes.

1. Malate Dehydrogenase (Nad), EC 1.1.1.299, 1.1.1.37
   L-Malate + NAD <-> Oxaloacetate + NADH + H+  (cytosol)
   Genes: bxy:BXY_30180 or boa:Bovatus_02656

2. Citrate Synthase, EC 2.3.3.1, 2.3.3.16, 2.3.3.3
   H2O + Acetyl-CoA + Oxaloacetate -> CoA + H+ + Citrate  (cytosol)
   Genes: bxy:BXY_12330

3. Aconitate Hydratase, EC 4.2.1.3, 4.2.1.4
   Citrate <-> H2O + cis-Aconitate  (cytosol)
   Genes: hyf:DTO96_101282 or boa:Bovatus_02116

4. Aconitate Hydratase, Cytoplasmic, Putative / Citrate Hydro-Lyase/Aconitase, Putative, EC 4.2.1.3
   cis-Aconitate + H2O <-> Isocitrate  (cytosol)
   Genes: hyf:DTO96_101282 or boa:Bovatus_02116

5. Isocitrate:Nadp+ Oxidoreductase, EC 1.1.1.42
   NADP + Isocitrate <-> NADPH + H+ + Oxalosuccinate  (cytosol)
   Genes: boa:Bovatus_02115

6. IDH (ambiguous), EC 1.1.1.42, 4.1.1.-
   Oxalosuccinate + H+ -> CO2 + 2-Oxoglutarate  (cytosol)
   Genes: boa:Bovatus_02115

7. Complex_II, EC 1.3.5.1
   Succinate + Q <-> Fumarate + QH2  (cytosol)
   Genes: caba:SBC2_75270 or bxy:BXY_21340 or boa:Bovatus_03087 or boa:Bovatus_03086 or tam:Theam_1275 or bson:S101395_01348

8. Fumarate Hydratase, EC 4.2.1.2
   L-Malate <-> H2O + Fumarate  (cytosol)
   Genes: boa:Bovatus_02322

9. Succinate Thiokinase, EC 6.2.1.5
   ATP + CoA + Succinate <-> ADP + Phosphate + Succinyl-CoA  (cytosol)
   Genes: boa:Bovatus_00832 or bcac:CGC64_13280 or boa:Bovatus_00833

10. 2-oxoacid dehydrogenase family protein, EC 2.3.1.61
   Dihydrolipoamide-E + Succinyl-CoA <-> S-Succinyldihydrolipoamide-E + CoA  (cytosol)
   Genes: boa:Bovatus_00156

11. Pyruvic Carboxylase, EC 6.4.1.1
   ATP + Pyruvate + H2CO3 -> ADP + Phosphate + Oxaloacetate + H+  (cytosol)
   Genes: boa:Bovatus_03103 or boa:Bovatus_01783 or wsu:WS0565 or scc:Spico_1310

Subsystem: Citrate cycle (TCA cycle)